EMBL GEMs Micromonospora aurantiaca ATCC 27029: Phosphate and sulfur
Organism: Micromonospora aurantiaca ATCC 27029
8 reactions and 1 gene.
The model file names no subsystems; reactions are grouped by the subsystem or pathway that their identifiers have in BiGG, VMH, KEGG or MetaCyc, so a group may be only a fragment of its pathway.

1. FMN dependent monooxygenase  ethanesulfonate (FDMO1)
   O2 + Ethanesulfonate + Flavin mononucleotide reduced → Acetaldehyde + FMN + H+ + H2O + Sulfite  (cytosol)
   Genes: WP_013286734.1

2. Sulfite reductase  NADPH2 (SULR_1), EC 1.8.1.2
   4 H+ + 3 NADPH + Sulfite → 3 H2O + Hydrogen sulfide + 3 NADP+  (cytosol)

3. FmnRD dependent monooxygenase  methanesulfonate (FDMO_1)
   Methanesulfonate + O2 + Flavin mononucleotide reduced → Formaldehyde + FMN + H+ + H2O + Sulfite  (cytosol)
   Genes: WP_013286734.1

4. FMN dependent monooxygenase  butanesulfonate (FDMO2_1)
   O2 + Butanesulfonate + Flavin mononucleotide reduced → Butanal + FMN + H+ + H2O + Sulfite  (cytosol)
   Genes: WP_013286734.1

5. FMN dependent monooxygenase  hexanesulfonate (FDMO3_1)
   O2 + Flavin mononucleotide reduced + Hexanesulfonate → FMN + H+ + H2O + Sulfite + Hexanal  (cytosol)
   Genes: WP_013286734.1

6. FMN dependent monooxygenase  taurine (FDMO4_1)
   O2 + Taurine + Flavin mononucleotide reduced → FMN + H+ + H2O + Sulfite + Aminoacetaldehyde  (cytosol)
   Genes: WP_013286734.1

7. FMN dependent monooxygenase  sulfoacetate (FDMO5_1)
   O2 + Flavin mononucleotide reduced + Sulfoacetate → FMN + Glyoxylate + H+ + H2O + Sulfite  (cytosol)
   Genes: WP_013286734.1

8. FMN dependent monooxygenase  isethionate (FDMO6_1)
   O2 + Flavin mononucleotide reduced + Isethionate → FMN + Glycolaldehyde + H+ + H2O + Sulfite  (cytosol)
   Genes: WP_013286734.1